# Metabolic pathways - Plasmodium knowlesi (part 1 of 3)
KEGG pathway pkn01100
Organism: Plasmodium knowlesi (Eukaryotes > Protists > Alveolates > Apicomplexans)
Derived from the reference map by orthology, which does not show that the pathway is active here.
Class: Pathway map

Fatty acid biosynthesis, elongation (module M00083, complete in this genome)
(1) Acetyl-[acyl-carrier protein] + Malonyl-[acyl-carrier protein] <=> Acetoacetyl-[acp]. Acetyl-[acyl-carrier protein] + Malonyl-[acyl-carrier protein] <=> Acetoacetyl-[acp] + CO2 + Acyl-carrier protein (R04355, EC 2.3.1.179). Catalysed by 3-oxoacyl-[acyl-carrier-protein] synthase II: PKNH_1123500 (7321528).
(2) Acetoacetyl-[acp] <=> (3R)-3-Hydroxybutanoyl-[acyl-carrier protein]. (3R)-3-Hydroxybutanoyl-[acyl-carrier protein] + NADP+ <=> Acetoacetyl-[acp] + NADPH + H+ (R04533, EC 1.1.1.100). Catalysed by 3-oxoacyl-[acyl-carrier protein] reductase: PKNH_0720900 (7319953).
(3) (3R)-3-Hydroxybutanoyl-[acyl-carrier protein] <=> But-2-enoyl-[acyl-carrier protein]. (3R)-3-Hydroxybutanoyl-[acyl-carrier protein] <=> But-2-enoyl-[acyl-carrier protein] + H2O (R04428, EC 4.2.1.59). Catalysed by 3-hydroxyacyl-[acyl-carrier-protein] dehydratase: PKNH_1205800 (7322567).
(4) But-2-enoyl-[acyl-carrier protein] <=> Butyryl-[acp]. Butyryl-[acp] + NAD+ <=> But-2-enoyl-[acyl-carrier protein] + NADH + H+ (R04429, EC 1.3.1.9). Catalysed by enoyl-[acyl-carrier protein] reductase I: PKNH_1134900 (7321437). Alternatively: Butyryl-[acp] + NADP+ <=> But-2-enoyl-[acyl-carrier protein] + NADPH + H+ (R04430, EC 1.3.1.10). Catalysed by enoyl-[acyl-carrier protein] reductase I: PKNH_1134900.
(5) Butyryl-[acp] + Malonyl-[acyl-carrier protein] <=> 3-Oxohexanoyl-[acp]. Butyryl-[acp] + Malonyl-[acyl-carrier protein] <=> 3-Oxohexanoyl-[acp] + CO2 + Acyl-carrier protein (R04952, EC 2.3.1.179). Catalysed by 3-oxoacyl-[acyl-carrier-protein] synthase II: PKNH_1123500.
(6) 3-Oxohexanoyl-[acp] <=> (3R)-3-Hydroxyhexanoyl-[acyl-carrier protein]. (3R)-3-Hydroxyhexanoyl-[acyl-carrier protein] + NADP+ <=> 3-Oxohexanoyl-[acp] + NADPH + H+ (R04953, EC 1.1.1.100). Catalysed by 3-oxoacyl-[acyl-carrier protein] reductase: PKNH_0720900.
(7) (3R)-3-Hydroxyhexanoyl-[acyl-carrier protein] <=> trans-Hex-2-enoyl-[acp]. (3R)-3-Hydroxyhexanoyl-[acyl-carrier protein] <=> trans-Hex-2-enoyl-[acp] + H2O (R04954, EC 4.2.1.59). Catalysed by 3-hydroxyacyl-[acyl-carrier-protein] dehydratase: PKNH_1205800.
(8) trans-Hex-2-enoyl-[acp] <=> Hexanoyl-[acp]. Hexanoyl-[acp] + NAD+ <=> trans-Hex-2-enoyl-[acp] + NADH + H+ (R04955, EC 1.3.1.9). Catalysed by enoyl-[acyl-carrier protein] reductase I: PKNH_1134900. Alternatively: Hexanoyl-[acp] + NADP+ <=> trans-Hex-2-enoyl-[acp] + NADPH + H+ (R04956, EC 1.3.1.10). Catalysed by enoyl-[acyl-carrier protein] reductase I: PKNH_1134900.
(9) Hexanoyl-[acp] + Malonyl-[acyl-carrier protein] <=> 3-Oxooctanoyl-[acp]. Hexanoyl-[acp] + Malonyl-[acyl-carrier protein] <=> 3-Oxooctanoyl-[acp] + CO2 + Acyl-carrier protein (R04957, EC 2.3.1.179). Catalysed by 3-oxoacyl-[acyl-carrier-protein] synthase II: PKNH_1123500.
(10) 3-Oxooctanoyl-[acp] <=> (3R)-3-Hydroxyoctanoyl-[acyl-carrier protein]. (3R)-3-Hydroxyoctanoyl-[acyl-carrier protein] + NADP+ <=> 3-Oxooctanoyl-[acp] + NADPH + H+ (R04536, EC 1.1.1.100). Catalysed by 3-oxoacyl-[acyl-carrier protein] reductase: PKNH_0720900.
(11) (3R)-3-Hydroxyoctanoyl-[acyl-carrier protein] <=> trans-Oct-2-enoyl-[acp]. (3R)-3-Hydroxyoctanoyl-[acyl-carrier protein] <=> trans-Oct-2-enoyl-[acp] + H2O (R04537, EC 4.2.1.59). Catalysed by 3-hydroxyacyl-[acyl-carrier-protein] dehydratase: PKNH_1205800.
(12) trans-Oct-2-enoyl-[acp] <=> Octanoyl-[acp]. Octanoyl-[acp] + NAD+ <=> trans-Oct-2-enoyl-[acp] + NADH + H+ (R04958, EC 1.3.1.9). Catalysed by enoyl-[acyl-carrier protein] reductase I: PKNH_1134900. Alternatively: Octanoyl-[acp] + NADP+ <=> trans-Oct-2-enoyl-[acp] + NADPH + H+ (R04959, EC 1.3.1.10). Catalysed by enoyl-[acyl-carrier protein] reductase I: PKNH_1134900.
(13) Octanoyl-[acp] + Malonyl-[acyl-carrier protein] <=> 3-Oxodecanoyl-[acp]. Octanoyl-[acp] + Malonyl-[acyl-carrier protein] <=> 3-Oxodecanoyl-[acp] + CO2 + Acyl-carrier protein (R04960, EC 2.3.1.179). Catalysed by 3-oxoacyl-[acyl-carrier-protein] synthase II: PKNH_1123500.
(14) 3-Oxodecanoyl-[acp] <=> (3R)-3-Hydroxydecanoyl-[acyl-carrier protein]. (3R)-3-Hydroxydecanoyl-[acyl-carrier protein] + NADP+ <=> 3-Oxodecanoyl-[acp] + NADPH (R04534, EC 1.1.1.100). Catalysed by 3-oxoacyl-[acyl-carrier protein] reductase: PKNH_0720900.
(15) (3R)-3-Hydroxydecanoyl-[acyl-carrier protein] <=> trans-Dec-2-enoyl-[acp]. (3R)-3-Hydroxydecanoyl-[acyl-carrier protein] <=> trans-Dec-2-enoyl-[acp] + H2O (R04535, EC 4.2.1.59). Catalysed by 3-hydroxyacyl-[acyl-carrier-protein] dehydratase: PKNH_1205800.
(16) trans-Dec-2-enoyl-[acp] <=> Decanoyl-[acp]. Decanoyl-[acp] + NAD+ <=> trans-Dec-2-enoyl-[acp] + NADH + H+ (R04961, EC 1.3.1.9). Catalysed by enoyl-[acyl-carrier protein] reductase I: PKNH_1134900. Alternatively: Decanoyl-[acp] + NADP+ <=> trans-Dec-2-enoyl-[acp] + NADPH + H+ (R04962, EC 1.3.1.10). Catalysed by enoyl-[acyl-carrier protein] reductase I: PKNH_1134900.
(17) Decanoyl-[acp] + Malonyl-[acyl-carrier protein] <=> 3-Oxododecanoyl-[acp]. Decanoyl-[acp] + Malonyl-[acyl-carrier protein] <=> 3-Oxododecanoyl-[acp] + CO2 + Acyl-carrier protein (R04963, EC 2.3.1.179). Catalysed by 3-oxoacyl-[acyl-carrier-protein] synthase II: PKNH_1123500.
(18) 3-Oxododecanoyl-[acp] <=> (3R)-3-Hydroxydodecanoyl-[acyl-carrier protein]. (3R)-3-Hydroxydodecanoyl-[acyl-carrier protein] + NADP+ <=> 3-Oxododecanoyl-[acp] + NADPH + H+ (R04964, EC 1.1.1.100). Catalysed by 3-oxoacyl-[acyl-carrier protein] reductase: PKNH_0720900.
(19) (3R)-3-Hydroxydodecanoyl-[acyl-carrier protein] <=> trans-Dodec-2-enoyl-[acp]. (3R)-3-Hydroxydodecanoyl-[acyl-carrier protein] <=> trans-Dodec-2-enoyl-[acp] + H2O (R04965, EC 4.2.1.59). Catalysed by 3-hydroxyacyl-[acyl-carrier-protein] dehydratase: PKNH_1205800.
(20) trans-Dodec-2-enoyl-[acp] <=> Dodecanoyl-[acyl-carrier protein]. Dodecanoyl-[acyl-carrier protein] + NAD+ <=> trans-Dodec-2-enoyl-[acp] + NADH + H+ (R04724, EC 1.3.1.9). Catalysed by enoyl-[acyl-carrier protein] reductase I: PKNH_1134900. Alternatively: Dodecanoyl-[acyl-carrier protein] + NADP+ <=> trans-Dodec-2-enoyl-[acp] + NADPH + H+ (R04725, EC 1.3.1.10). Catalysed by enoyl-[acyl-carrier protein] reductase I: PKNH_1134900.
(21) Dodecanoyl-[acyl-carrier protein] + Malonyl-[acyl-carrier protein] <=> 3-Oxotetradecanoyl-[acp]. Dodecanoyl-[acyl-carrier protein] + Malonyl-[acyl-carrier protein] <=> 3-Oxotetradecanoyl-[acp] + CO2 + Acyl-carrier protein (R04726, EC 2.3.1.179). Catalysed by 3-oxoacyl-[acyl-carrier-protein] synthase II: PKNH_1123500.
(22) 3-Oxotetradecanoyl-[acp] <=> (3R)-3-Hydroxytetradecanoyl-[acyl-carrier protein]. (3R)-3-Hydroxytetradecanoyl-[acyl-carrier protein] + NADP+ <=> 3-Oxotetradecanoyl-[acp] + NADPH + H+ (R04566, EC 1.1.1.100). Catalysed by 3-oxoacyl-[acyl-carrier protein] reductase: PKNH_0720900.
(23) (3R)-3-Hydroxytetradecanoyl-[acyl-carrier protein] <=> trans-Tetradec-2-enoyl-[acp]. (3R)-3-Hydroxytetradecanoyl-[acyl-carrier protein] <=> trans-Tetradec-2-enoyl-[acp] + H2O (R04568, EC 4.2.1.59). Catalysed by 3-hydroxyacyl-[acyl-carrier-protein] dehydratase: PKNH_1205800.
(24) trans-Tetradec-2-enoyl-[acp] <=> Tetradecanoyl-[acp]. Tetradecanoyl-[acp] + NAD+ <=> trans-Tetradec-2-enoyl-[acp] + NADH + H+ (R04966, EC 1.3.1.9). Catalysed by enoyl-[acyl-carrier protein] reductase I: PKNH_1134900. Alternatively: Tetradecanoyl-[acp] + NADP+ <=> trans-Tetradec-2-enoyl-[acp] + NADPH + H+ (R04967, EC 1.3.1.10). Catalysed by enoyl-[acyl-carrier protein] reductase I: PKNH_1134900.
(25) Tetradecanoyl-[acp] + Malonyl-[acyl-carrier protein] <=> 3-Oxohexadecanoyl-[acp]. Tetradecanoyl-[acp] + Malonyl-[acyl-carrier protein] <=> 3-Oxohexadecanoyl-[acp] + CO2 + Acyl-carrier protein (R04968, EC 2.3.1.179). Catalysed by 3-oxoacyl-[acyl-carrier-protein] synthase II: PKNH_1123500.
(26) 3-Oxohexadecanoyl-[acp] <=> (3R)-3-Hydroxypalmitoyl-[acyl-carrier protein]. (3R)-3-Hydroxypalmitoyl-[acyl-carrier protein] + NADP+ <=> 3-Oxohexadecanoyl-[acp] + NADPH + H+ (R04543, EC 1.1.1.100). Catalysed by 3-oxoacyl-[acyl-carrier protein] reductase: PKNH_0720900.
(27) (3R)-3-Hydroxypalmitoyl-[acyl-carrier protein] <=> trans-Hexadec-2-enoyl-[acp]. (3R)-3-Hydroxypalmitoyl-[acyl-carrier protein] <=> trans-Hexadec-2-enoyl-[acp] + H2O (R04544, EC 4.2.1.59). Catalysed by 3-hydroxyacyl-[acyl-carrier-protein] dehydratase: PKNH_1205800.
(28) trans-Hexadec-2-enoyl-[acp] <=> Hexadecanoyl-[acp]. Hexadecanoyl-[acp] + NAD+ <=> trans-Hexadec-2-enoyl-[acp] + NADH + H+ (R04969, EC 1.3.1.9). Catalysed by enoyl-[acyl-carrier protein] reductase I: PKNH_1134900. Alternatively: Hexadecanoyl-[acp] + NADP+ <=> trans-Hexadec-2-enoyl-[acp] + NADPH + H+ (R04970, EC 1.3.1.10). Catalysed by enoyl-[acyl-carrier protein] reductase I: PKNH_1134900.

Tetrahydrofolate biosynthesis, mediated by PTPS, GTP => THF (module M00841, complete in this genome)
(1) GTP <=> Formamidopyrimidine nucleoside triphosphate. GTP + H2O <=> Formamidopyrimidine nucleoside triphosphate (R00428, EC 3.5.4.16). Catalysed by GTP cyclohydrolase IA: PKNH_1443200 (7323328).
(2) Formamidopyrimidine nucleoside triphosphate <=> 2,5-Diaminopyrimidine nucleoside triphosphate. Formamidopyrimidine nucleoside triphosphate + H2O <=> 2,5-Diaminopyrimidine nucleoside triphosphate + Formate (R05046, EC 3.5.4.16). Catalysed by GTP cyclohydrolase IA: PKNH_1443200.
(3) 2,5-Diaminopyrimidine nucleoside triphosphate <=> 2,5-Diamino-6-(5'-triphosphoryl-3',4'-trihydroxy-2'-oxopentyl)-amino-4-oxopyrimidine (R05048, EC 3.5.4.16). Catalysed by GTP cyclohydrolase IA: PKNH_1443200.
(4) 2,5-Diamino-6-(5'-triphosphoryl-3',4'-trihydroxy-2'-oxopentyl)-amino-4-oxopyrimidine <=> 7,8-Dihydroneopterin 3'-triphosphate. 7,8-Dihydroneopterin 3'-triphosphate + H2O <=> 2,5-Diamino-6-(5'-triphosphoryl-3',4'-trihydroxy-2'-oxopentyl)-amino-4-oxopyrimidine (R04639, EC 3.5.4.16). Catalysed by GTP cyclohydrolase IA: PKNH_1443200.
(5) 7,8-Dihydroneopterin 3'-triphosphate <=> 6-(Hydroxymethyl)-7,8-dihydropterin. 7,8-Dihydroneopterin 3'-triphosphate <=> 6-(Hydroxymethyl)-7,8-dihydropterin + Glycolaldehyde triphosphate (R11719, EC 4.1.2.60). Catalysed by dihydroneopterin triphosphate aldolase (PTPS-III) / 6-pyruvoyltetrahydropterin synthase: PKNH_1121800 (7321511).
(6) 6-(Hydroxymethyl)-7,8-dihydropterin <=> 6-Hydroxymethyl-7,8-dihydropterin diphosphate. ATP + 6-(Hydroxymethyl)-7,8-dihydropterin <=> AMP + 6-Hydroxymethyl-7,8-dihydropterin diphosphate (R03503, EC 2.7.6.3). Catalysed by 2-amino-4-hydroxy-6-hydroxymethyldihydropteridine diphosphokinase / dihydropteroate synthase: PKNH_1429900 (7323076).
(7) 6-Hydroxymethyl-7,8-dihydropterin diphosphate <=> Dihydropteroate. 6-Hydroxymethyl-7,8-dihydropterin diphosphate + 4-Aminobenzoate <=> Diphosphate + Dihydropteroate (R03067, EC 2.5.1.15). Catalysed by 2-amino-4-hydroxy-6-hydroxymethyldihydropteridine diphosphokinase / dihydropteroate synthase: PKNH_1429900.
- Alternative to steps 6-7: 6-(Hydroxymethyl)-7,8-dihydropterin <=> Dihydropteroate. 6-(Hydroxymethyl)-7,8-dihydropterin + 4-Aminobenzoate <=> Dihydropteroate + H2O (R03066, EC 2.5.1.15). Catalysed by 2-amino-4-hydroxy-6-hydroxymethyldihydropteridine diphosphokinase / dihydropteroate synthase: PKNH_1429900.
(8) Dihydropteroate <=> Dihydrofolate. ATP + Dihydropteroate + L-Glutamate <=> ADP + Orthophosphate + Dihydrofolate (R02237, EC 6.3.2.12, 6.3.2.17). Catalysed by dihydrofolate synthase / folylpolyglutamate synthase: PKNH_1204000 (7322549).
(9) Dihydrofolate <=> Tetrahydrofolate. Tetrahydrofolate + NAD+ <=> Dihydrofolate + NADH + H+ (R00936, EC 1.5.1.3). Catalysed by dihydrofolate reductase / thymidylate synthase: PKNH_0509600 (7319328). Alternatively: Tetrahydrofolate + NADP+ <=> Dihydrofolate + NADPH + H+ (R00939, EC 1.5.1.3). Catalysed by dihydrofolate reductase / thymidylate synthase: PKNH_0509600.

Glycolysis (Embden-Meyerhof pathway), glucose => pyruvate (module M00001, complete in this genome)
(1) alpha-D-Glucose <=> alpha-D-Glucose 6-phosphate. ATP + alpha-D-Glucose <=> ADP + alpha-D-Glucose 6-phosphate (R01786, EC 2.7.1.1). Catalysed by hexokinase: PKNH_1126200 (7321553).
(2) alpha-D-Glucose 6-phosphate <=> D-Fructose 6-phosphate (R13199, EC 5.3.1.9). Catalysed by glucose-6-phosphate isomerase: PKNH_0422600 (7322632).
(3) D-Fructose 6-phosphate <=> D-Fructose 1,6-bisphosphate. ATP + D-Fructose 6-phosphate <=> ADP + D-Fructose 1,6-bisphosphate (R00756, EC 2.7.1.11). Catalysed by 6-phosphofructokinase: PKNH_0713400 (7320154).
(4) D-Fructose 1,6-bisphosphate <=> Glycerone phosphate + D-Glyceraldehyde 3-phosphate (R01068, EC 4.1.2.13). Catalysed by fructose-bisphosphate aldolase, class I: PKNH_1237500 (7321960).
(5) Glycerone phosphate <=> D-Glyceraldehyde 3-phosphate. D-Glyceraldehyde 3-phosphate <=> Glycerone phosphate (R01015, EC 5.3.1.1). Catalysed by triosephosphate isomerase (TIM): PKNH_0822700 (7320405), PKNH_1242400 (7322077).
(6) D-Glyceraldehyde 3-phosphate <=> 3-Phospho-D-glyceroyl phosphate. D-Glyceraldehyde 3-phosphate + Orthophosphate + NAD+ <=> 3-Phospho-D-glyceroyl phosphate + NADH + H+ (R01061, EC 1.2.1.12). Catalysed by glyceraldehyde 3-phosphate dehydrogenase (phosphorylating): PKNH_1218700 (7322008).
(7) 3-Phospho-D-glyceroyl phosphate <=> 3-Phospho-D-glycerate. ATP + 3-Phospho-D-glycerate <=> ADP + 3-Phospho-D-glyceroyl phosphate (R01512, EC 2.7.2.3). Catalysed by phosphoglycerate kinase: PKNH_0720500 (7320168).
(8) 3-Phospho-D-glycerate <=> 2-Phospho-D-glycerate. 2-Phospho-D-glycerate <=> 3-Phospho-D-glycerate (R01518, EC 5.4.2.11). Catalysed by 2,3-bisphosphoglycerate-dependent phosphoglycerate mutase: PKNH_0917800 (7320978).
(9) 2-Phospho-D-glycerate <=> Phosphoenolpyruvate. 2-Phospho-D-glycerate <=> Phosphoenolpyruvate + H2O (R00658, EC 4.2.1.11). Catalysed by enolase 1/2/3: PKNH_0816200 (7320235).
(10) Phosphoenolpyruvate <=> Pyruvate. ATP + Pyruvate <=> ADP + Phosphoenolpyruvate (R00200, EC 2.7.1.40). Catalysed by pyruvate kinase: PKNH_0621600 (7319702), PKNH_1123000 (7321523).

Deoxyribonucleotide biosynthesis, ADP/GDP/CDP/UDP => dATP/dGTP/dCTP/dUTP (module M00053, complete in this genome)
(1) ADP <=> dADP. dADP + Thioredoxin disulfide + H2O <=> Thioredoxin + ADP (R02017, EC 1.17.4.1). Catalysed by ribonucleoside-diphosphate reductase subunit M1: PKNH_0423900 (7322619); ribonucleoside-diphosphate reductase subunit M2: PKNH_0815900 (7320232), PKNH_1352500 (7322928).
(2) dADP <=> dATP. ATP + dADP <=> ADP + dATP (R01137, EC 2.7.4.6). Catalysed by nucleoside-diphosphate kinase: PKNH_1104800 (7321729).
(3) New starting compound: GDP <=> dGDP. dGDP + Thioredoxin disulfide + H2O <=> GDP + Thioredoxin (R02019, EC 1.17.4.1). Catalysed by ribonucleoside-diphosphate reductase subunit M1: PKNH_0423900; ribonucleoside-diphosphate reductase subunit M2: PKNH_0815900, PKNH_1352500.
(4) dGDP <=> dGTP. ATP + dGDP <=> ADP + dGTP (R01857, EC 2.7.4.6). Catalysed by nucleoside-diphosphate kinase: PKNH_1104800.
(5) New starting compound: CDP <=> dCDP. dCDP + Thioredoxin disulfide + H2O <=> Thioredoxin + CDP (R02024, EC 1.17.4.1). Catalysed by ribonucleoside-diphosphate reductase subunit M1: PKNH_0423900; ribonucleoside-diphosphate reductase subunit M2: PKNH_0815900, PKNH_1352500.
(6) dCDP <=> dCTP. ATP + dCDP <=> ADP + dCTP (R02326, EC 2.7.4.6). Catalysed by nucleoside-diphosphate kinase: PKNH_1104800.
(7) New starting compound: UDP <=> dUDP. dUDP + Thioredoxin disulfide + H2O <=> Thioredoxin + UDP (R02018, EC 1.17.4.1). Catalysed by ribonucleoside-diphosphate reductase subunit M1: PKNH_0423900; ribonucleoside-diphosphate reductase subunit M2: PKNH_0815900, PKNH_1352500.
(8) dUDP <=> dUTP. ATP + dUDP <=> ADP + dUTP (R02331, EC 2.7.4.6). Catalysed by nucleoside-diphosphate kinase: PKNH_1104800.

Citrate cycle, first carbon oxidation, oxaloacetate => 2-oxoglutarate (module M00010, complete in this genome)
(1) Oxaloacetate + Acetyl-CoA <=> Citrate. Citrate + CoA <=> Acetyl-CoA + H2O + Oxaloacetate (R00351, EC 2.3.3.1). Catalysed by citrate synthase: PKNH_0606800 (7319749).
(2) Citrate <=> Isocitrate. Citrate <=> cis-Aconitate + H2O (R01325, EC 4.2.1.3). Catalysed by aconitate hydratase: PKNH_1259300 (7322425). Then: Isocitrate <=> cis-Aconitate + H2O (R01900, EC 4.2.1.3). Catalysed by aconitate hydratase: PKNH_1259300. Alternatively: Citrate <=> Isocitrate (R01324, EC 4.2.1.3). Catalysed by aconitate hydratase: PKNH_1259300.
(3) Isocitrate <=> 2-Oxoglutarate. Isocitrate + NADP+ <=> Oxalosuccinate + NADPH + H+ (R01899, EC 1.1.1.42). Catalysed by isocitrate dehydrogenase: PKNH_1255600 (7322235). Then: Oxalosuccinate <=> 2-Oxoglutarate + CO2 (R00268, EC 1.1.1.42). Catalysed by isocitrate dehydrogenase: PKNH_1255600. Alternatively: Isocitrate + NADP+ <=> 2-Oxoglutarate + CO2 + NADPH + H+ (R00267, EC 1.1.1.42). Catalysed by isocitrate dehydrogenase: PKNH_1255600.

Pyrimidine deoxyribonucleotide biosynthesis, UDP => dTTP (module M00938, complete in this genome)
(1) UDP <=> dUDP. Reaction R02018 (PKNH_0423900, PKNH_0815900, PKNH_1352500), as in step 7 of module M00053.
(2) dUDP <=> dUTP. Reaction R02331 (PKNH_1104800), as in step 8 of module M00053.
(3) dUTP <=> dUMP. dUTP + H2O <=> dUMP + Diphosphate (R02100, EC 3.6.1.23). Catalysed by dUTP diphosphatase: PKNH_0925100 (7320910).
(4) dUMP <=> dTMP. dUMP + 5,10-Methylenetetrahydrofolate <=> Dihydrofolate + dTMP (R02101, EC 2.1.1.45). Catalysed by dihydrofolate reductase / thymidylate synthase: PKNH_0509600.
(5) dTMP <=> dTDP. ATP + dTMP <=> ADP + dTDP (R02094, EC 2.7.4.9). Catalysed by dTMP kinase: PKNH_1471300 (7323704).
(6) dTDP <=> dTTP. ATP + dTDP <=> ADP + dTTP (R02093, EC 2.7.4.6). Catalysed by nucleoside-diphosphate kinase: PKNH_1104800.

Guanine ribonucleotide biosynthesis, IMP => GDP,GTP (module M00050, complete in this genome)
(1) IMP <=> Xanthosine 5'-phosphate. IMP + NAD+ + H2O <=> Xanthosine 5'-phosphate + NADH + H+ (R01130, EC 1.1.1.205). Catalysed by IMP dehydrogenase: PKNH_0718800 (7319933).
(2) Xanthosine 5'-phosphate <=> GMP. ATP + Xanthosine 5'-phosphate + Ammonia <=> AMP + Diphosphate + GMP (R01230, EC 6.3.5.2). Catalysed by GMP synthase (glutamine-hydrolysing): PKNH_0812400 (7320196). Alternatively: ATP + Xanthosine 5'-phosphate + L-Glutamine + H2O <=> AMP + Diphosphate + GMP + L-Glutamate (R01231, EC 6.3.5.2). Catalysed by GMP synthase (glutamine-hydrolysing): PKNH_0812400.
(3) GMP <=> GDP. ATP + GMP <=> ADP + GDP (R00332, EC 2.7.4.8). Catalysed by guanylate kinase: PKNH_0727200 (7320017).
(4) GDP <=> GTP. ATP + GDP <=> ADP + GTP (R00330, EC 2.7.4.6). Catalysed by nucleoside-diphosphate kinase: PKNH_1104800.

Pyrimidine ribonucleotide biosynthesis, UMP => UDP/UTP,CDP/CTP (module M00052, complete in this genome)
(1) UMP <=> UDP. ATP + UMP <=> ADP + UDP (R00158, EC 2.7.4.14). Catalysed by UMP-CMP kinase: PKNH_0202100 (7318668).
(2) UDP <=> UTP. ATP + UDP <=> ADP + UTP (R00156, EC 2.7.4.6). Catalysed by nucleoside-diphosphate kinase: PKNH_1104800.
(3) UTP <=> CTP. ATP + UTP + Ammonia <=> ADP + Orthophosphate + CTP (R00571, EC 6.3.4.2). Catalysed by CTP synthase: PKNH_1348100 (7322888). Alternatively: ATP + UTP + L-Glutamine + H2O <=> ADP + Orthophosphate + CTP + L-Glutamate (R00573, EC 6.3.4.2). Catalysed by CTP synthase: PKNH_1348100.
(4) CTP <=> CDP. ATP + CDP <=> ADP + CTP (R00570, EC 2.7.4.6). Catalysed by nucleoside-diphosphate kinase: PKNH_1104800.

Pentose phosphate pathway, oxidative phase, glucose-6P => ribulose-5P (module M00006, complete in this genome)
(1) beta-D-Glucose 6-phosphate <=> D-Glucono-1,5-lactone 6-phosphate. beta-D-Glucose 6-phosphate + NADP+ <=> D-Glucono-1,5-lactone 6-phosphate + NADPH + H+ (R02736, EC 1.1.1.363, 1.1.1.49). Catalysed by glucose-6-phosphate 1-dehydrogenase: PKNH_1228300 (7322379). Alternatively: beta-D-Glucose 6-phosphate + NAD+ <=> D-Glucono-1,5-lactone 6-phosphate + NADH + H+ (R10907, EC 1.1.1.363). Catalysed by glucose-6-phosphate 1-dehydrogenase: PKNH_1228300.
(2) D-Glucono-1,5-lactone 6-phosphate <=> 6-Phospho-D-gluconate. D-Glucono-1,5-lactone 6-phosphate + H2O <=> 6-Phospho-D-gluconate (R02035, EC 3.1.1.31). Catalysed by 6-phosphogluconolactonase: PKNH_1228300.
(3) 6-Phospho-D-gluconate <=> D-Ribulose 5-phosphate. 6-Phospho-D-gluconate + NADP+ <=> D-Ribulose 5-phosphate + CO2 + NADPH + H+ (R01528, EC 1.1.1.44). Catalysed by 6-phosphogluconate dehydrogenase: PKNH_1227400 (7322370). Alternatively: 6-Phospho-D-gluconate + NAD+ <=> D-Ribulose 5-phosphate + CO2 + NADH + H+ (R10221, EC 1.1.1.343). Catalysed by 6-phosphogluconate dehydrogenase: PKNH_1227400.

Adenine ribonucleotide biosynthesis, IMP => ADP,ATP (module M00049, complete in this genome)
(1) IMP <=> N6-(1,2-Dicarboxyethyl)-AMP. GTP + IMP + L-Aspartate <=> GDP + Orthophosphate + N6-(1,2-Dicarboxyethyl)-AMP (R01135, EC 6.3.4.4). Catalysed by adenylosuccinate synthase: PKNH_1117300 (7321848).
(2) N6-(1,2-Dicarboxyethyl)-AMP <=> AMP. N6-(1,2-Dicarboxyethyl)-AMP <=> Fumarate + AMP (R01083, EC 4.3.2.2). Catalysed by adenylosuccinate lyase: PKNH_0414300 (7319273).
(3) AMP <=> ADP. ATP + AMP <=> 2 ADP (R00127, EC 2.7.4.3). Catalysed by adenylate kinase: PKNH_0507200 (7319306), PKNH_0503500 (7319557), PKNH_0808600 (7320455); adenylate kinase: PKNH_0202600 (7318673).
(4) ADP <=> ATP. ATP + NDP <=> ADP + Nucleoside triphosphate (R00331, EC 2.7.4.6). Catalysed by nucleoside-diphosphate kinase: PKNH_1104800.

Fatty acid biosynthesis, initiation (module M00082, complete in this genome)
(1) Acetyl-CoA <=> Malonyl-CoA. ATP + Acetyl-CoA + HCO3- <=> ADP + Orthophosphate + Malonyl-CoA (R00742, EC 6.4.1.2). Catalysed by acetyl-CoA carboxylase / biotin carboxylase 1: PKNH_1211400 (7322292).
(2) Malonyl-CoA <=> Malonyl-[acyl-carrier protein]. Malonyl-CoA + Acyl-carrier protein <=> CoA + Malonyl-[acyl-carrier protein] (R01626, EC 2.3.1.39). Catalysed by [acyl-carrier-protein] S-malonyltransferase: PKNH_1412700 (7323526).
(3) From the substrate of step 1: Acetyl-CoA <=> Acetyl-[acyl-carrier protein]. Reaction R01624. No gene is listed for this step.
(4) Acetyl-[acyl-carrier protein] + Malonyl-[acyl-carrier protein] <=> Acetoacetyl-[acp]. Reaction R04355 (PKNH_1123500), as in step 1 of module M00083.
- Alternative to steps 3-4: Acetyl-CoA + Malonyl-[acyl-carrier protein] <=> Acetoacetyl-[acp]. Acetyl-CoA + Malonyl-[acyl-carrier protein] <=> Acetoacetyl-[acp] + CoA + CO2 (R10707, EC 2.3.1.180). Catalysed by 3-oxoacyl-[acyl-carrier-protein] synthase III: PKNH_0409900 (7319229).

UDP-Glc biosynthesis, Glc => UDP-Glc (module M00549, complete in this genome)
(1) alpha-D-Glucose <=> alpha-D-Glucose 6-phosphate. Reaction R01786 (PKNH_1126200), as in step 1 of module M00001.
(2) alpha-D-Glucose 6-phosphate <=> D-Glucose 1-phosphate. D-Glucose 1-phosphate <=> alpha-D-Glucose 6-phosphate (R00959, EC 5.4.2.2). Catalysed by phosphoglucomutase: PKNH_0812300 (7320195).
(3) D-Glucose 1-phosphate <=> UDP-glucose. UTP + D-Glucose 1-phosphate <=> Diphosphate + UDP-glucose (R00289, EC 2.7.7.64). Catalysed by UDP-sugar pyrophosphorylase: PKNH_1015800 (7321249).

Phosphatidylethanolamine (PE) biosynthesis, ethanolamine => PE (module M00092, complete in this genome)
(1) Ethanolamine <=> Ethanolamine phosphate. ATP + Ethanolamine <=> ADP + Ethanolamine phosphate (R01468, EC 2.7.1.82). Catalysed by ethanolamine kinase: PKNH_0922400 (7321024).
(2) Ethanolamine phosphate <=> CDP-ethanolamine. CTP + Ethanolamine phosphate <=> Diphosphate + CDP-ethanolamine (R02038, EC 2.7.7.14). Catalysed by ethanolamine-phosphate cytidylyltransferase: PKNH_1253200 (7322206).
(3) CDP-ethanolamine <=> Phosphatidylethanolamine. CDP-ethanolamine + 1,2-Diacyl-sn-glycerol <=> CMP + Phosphatidylethanolamine (R02057, EC 2.7.8.1). Catalysed by ethanolaminephosphotransferase: PKNH_1121500 (7321508).

GDP-Man biosynthesis, Man => GDP-Man (module M01015, complete in this genome)
(1) D-Mannose <=> D-Mannose 6-phosphate. ATP + D-Mannose <=> ADP + D-Mannose 6-phosphate (R01326, EC 2.7.1.1). Catalysed by hexokinase: PKNH_1126200.
(2) D-Mannose 6-phosphate <=> D-Mannose 1-phosphate (R01818, EC 5.4.2.8). Catalysed by phosphomannomutase: PKNH_0601600 (7319807).
(3) D-Mannose 1-phosphate <=> GDP-mannose. GTP + D-Mannose 1-phosphate <=> Diphosphate + GDP-mannose (R00885, EC 2.7.7.13). Catalysed by mannose-1-phosphate guanylyltransferase: PKNH_1337100 (7322757).

GDP-L-Fuc biosynthesis, GDP-Man => GDP-L-Fuc (module M01016, complete in this genome)
(1) GDP-mannose <=> GDP-4-dehydro-6-deoxy-D-mannose. GDP-mannose <=> GDP-4-dehydro-6-deoxy-D-mannose + H2O (R00888, EC 4.2.1.47). Catalysed by GDPmannose 4,6-dehydratase: PKNH_1426500 (7323496).
(2) GDP-4-dehydro-6-deoxy-D-mannose <=> GDP-L-fucose. GDP-L-fucose + NADP+ <=> GDP-4-dehydro-6-deoxy-D-mannose + NADPH + H+ (R05692, EC 1.1.1.271). Catalysed by GDP-L-fucose synthase: PKNH_0813800 (7320210).

Citrate cycle (TCA cycle, Krebs cycle) (module M00009, partly present)
(1) Acetyl-CoA + Oxaloacetate <=> Citrate. Reaction R00351 (PKNH_0606800), as in step 1 of module M00010.
(2) Citrate <=> Isocitrate. Reaction R01325 (PKNH_1259300), as in step 2 of module M00010. Then: Reaction R01900 (PKNH_1259300), as in step 2 of module M00010. Alternatively: Reaction R01324 (PKNH_1259300), as in step 2 of module M00010.
(3) Isocitrate <=> 2-Oxoglutarate. Reaction R01899 (PKNH_1255600), as in step 3 of module M00010. Then: Reaction R00268 (PKNH_1255600), as in step 3 of module M00010. Alternatively: Reaction R00267 (PKNH_1255600), as in step 3 of module M00010.
(4) 2-Oxoglutarate + Enzyme N6-(lipoyl)lysine => [Dihydrolipoyllysine-residue succinyltransferase] S-succinyldihydrolipoyllysine. 2-Oxoglutarate + Thiamin diphosphate <=> 3-Carboxy-1-hydroxypropyl-ThPP + CO2 (R00621, EC 1.2.4.2). Catalysed by 2-oxoglutarate dehydrogenase E1 component: PKNH_1314700 (7319504). Then: 3-Carboxy-1-hydroxypropyl-ThPP + Enzyme N6-(lipoyl)lysine <=> [Dihydrolipoyllysine-residue succinyltransferase] S-succinyldihydrolipoyllysine + Thiamin diphosphate (R03316, EC 1.2.4.2). Catalysed by 2-oxoglutarate dehydrogenase E1 component: PKNH_1314700. Alternatively: 2-Oxoglutarate + Enzyme N6-(lipoyl)lysine <=> [Dihydrolipoyllysine-residue succinyltransferase] S-succinyldihydrolipoyllysine + CO2 (R01700, EC 1.2.4.2). Catalysed by 2-oxoglutarate dehydrogenase E1 component: PKNH_1314700.
(5) [Dihydrolipoyllysine-residue succinyltransferase] S-succinyldihydrolipoyllysine => Succinyl-CoA + Enzyme N6-(dihydrolipoyl)lysine. Succinyl-CoA + Enzyme N6-(dihydrolipoyl)lysine <=> CoA + [Dihydrolipoyllysine-residue succinyltransferase] S-succinyldihydrolipoyllysine (R02570, EC 2.3.1.61). Catalysed by 2-oxoglutarate dehydrogenase E2 component (dihydrolipoamide succinyltransferase): PKNH_1421400 (7323448).
(6) Enzyme N6-(dihydrolipoyl)lysine <=> Enzyme N6-(lipoyl)lysine. Enzyme N6-(dihydrolipoyl)lysine + NAD+ <=> Enzyme N6-(lipoyl)lysine + NADH + H+ (R07618, EC 1.8.1.4). Catalysed by dihydrolipoyl dehydrogenase: PKNH_0504500 (7319567), PKNH_1451700 (7323183).
(7) Succinyl-CoA <=> Succinate. GTP + Succinate + CoA <=> GDP + Orthophosphate + Succinyl-CoA (R00432, EC 6.2.1.4). Catalysed by succinyl-CoA synthetase alpha subunit: PKNH_0906100 (7320647); succinyl-CoA synthetase beta subunit: PKNH_1327100 (7322687). Alternatively: ITP + Succinate + CoA <=> IDP + Orthophosphate + Succinyl-CoA (R00727, EC 6.2.1.4). Catalysed by succinyl-CoA synthetase alpha subunit: PKNH_0906100; succinyl-CoA synthetase beta subunit: PKNH_1327100.
(8) Succinate <=> Fumarate. Quinone + Succinate <=> Hydroquinone + Fumarate (R02164, EC 1.3.5.1). Catalysed by succinate dehydrogenase (ubiquinone) flavoprotein subunit: PKNH_0619600 (7319682); succinate dehydrogenase (ubiquinone) iron-sulfur subunit: PKNH_1432200 (7323099).
(9) Fumarate <=> (S)-Malate. (S)-Malate <=> Fumarate + H2O (R01082, EC 4.2.1.2). Catalysed by fumarate hydratase, class I: PKNH_0725600 (7320001).
(10) (S)-Malate <=> Oxaloacetate. (S)-Malate + Quinone <=> Oxaloacetate + Hydroquinone (R00361, EC 1.1.5.4). Catalysed by malate dehydrogenase (quinone): PKNH_1133200 (7321420).

Pentose phosphate pathway (Pentose phosphate cycle) (module M00004, partly present)
(1) beta-D-Glucose 6-phosphate <=> D-Glucono-1,5-lactone 6-phosphate. Reaction R02736 (PKNH_1228300), as in step 1 of module M00006. Alternatively: Reaction R10907 (PKNH_1228300), as in step 1 of module M00006.
(2) D-Glucono-1,5-lactone 6-phosphate <=> 6-Phospho-D-gluconate. Reaction R02035 (PKNH_1228300), as in step 2 of module M00006.
(3) 6-Phospho-D-gluconate <=> D-Ribulose 5-phosphate. Reaction R01528 (PKNH_1227400), as in step 3 of module M00006. Alternatively: Reaction R10221 (PKNH_1227400), as in step 3 of module M00006.
(4) D-Ribulose 5-phosphate <=> D-Xylulose 5-phosphate (R01529, EC 5.1.3.1). Catalysed by ribulose-phosphate 3-epimerase: PKNH_1439100 (7323288).
(5) From the product of step 3: D-Ribulose 5-phosphate <=> D-Ribose 5-phosphate. D-Ribose 5-phosphate <=> D-Ribulose 5-phosphate (R01056, EC 5.3.1.6). Catalysed by ribose 5-phosphate isomerase A: PKNH_1018500 (7321276).
(6) D-Ribose 5-phosphate + D-Xylulose 5-phosphate <=> Sedoheptulose 7-phosphate + D-Glyceraldehyde 3-phosphate. Sedoheptulose 7-phosphate + D-Glyceraldehyde 3-phosphate <=> D-Ribose 5-phosphate + D-Xylulose 5-phosphate (R01641, EC 2.2.1.1). Catalysed by transketolase: PKNH_1139600 (7321605).
(7) Sedoheptulose 7-phosphate + D-Glyceraldehyde 3-phosphate <=> D-Erythrose 4-phosphate + D-Fructose 6-phosphate. Reaction R08575. No gene is listed for this step.
(8) D-Erythrose 4-phosphate + D-Xylulose 5-phosphate <=> D-Fructose 6-phosphate + D-Glyceraldehyde 3-phosphate. D-Fructose 6-phosphate + D-Glyceraldehyde 3-phosphate <=> D-Erythrose 4-phosphate + D-Xylulose 5-phosphate (R01067, EC 2.2.1.1). Catalysed by transketolase: PKNH_1139600.
(9) D-Fructose 6-phosphate <=> alpha-D-Glucose 6-phosphate. Reaction R13199 (PKNH_0422600), as in step 2 of module M00001.
(10) alpha-D-Glucose 6-phosphate <=> beta-D-Glucose 6-phosphate (R02739, EC 5.3.1.9). Catalysed by glucose-6-phosphate isomerase: PKNH_0422600.

Pimeloyl-ACP biosynthesis, BioC-BioH pathway, malonyl-ACP => pimeloyl-ACP (module M00572, partly present)
(1) Malonyl-[acyl-carrier protein] <=> Malonyl-[acp] methyl ester. Reaction R09543. No gene is listed for this step.
(2) Malonyl-[acp] methyl ester <=> 3-Ketoglutaryl-[acp] methyl ester. Malonyl-[acp] methyl ester + Malonyl-[acyl-carrier protein] <=> 3-Ketoglutaryl-[acp] methyl ester + CO2 + Acyl-carrier protein (R10115, EC 2.3.1.179). Catalysed by 3-oxoacyl-[acyl-carrier-protein] synthase II: PKNH_1123500.
(3) 3-Ketoglutaryl-[acp] methyl ester <=> 3-Hydroxyglutaryl-[acp] methyl ester. 3-Ketoglutaryl-[acp] methyl ester + NADPH + H+ <=> 3-Hydroxyglutaryl-[acp] methyl ester + NADP+ (R10116, EC 1.1.1.100). Catalysed by 3-oxoacyl-[acyl-carrier protein] reductase: PKNH_0720900.
(4) 3-Hydroxyglutaryl-[acp] methyl ester <=> Enoylglutaryl-[acp] methyl ester. 3-Hydroxyglutaryl-[acp] methyl ester <=> Enoylglutaryl-[acp] methyl ester + H2O (R10117, EC 4.2.1.59). Catalysed by 3-hydroxyacyl-[acyl-carrier-protein] dehydratase: PKNH_1205800.
(5) Enoylglutaryl-[acp] methyl ester <=> Glutaryl-[acp] methyl ester. Enoylglutaryl-[acp] methyl ester + NADPH + H+ <=> Glutaryl-[acp] methyl ester + NADP+ (R10118, EC 1.3.1.10). Catalysed by enoyl-[acyl-carrier protein] reductase I: PKNH_1134900.
(6) Glutaryl-[acp] methyl ester <=> 3-Ketopimeloyl-[acp] methyl ester. Glutaryl-[acp] methyl ester + Malonyl-[acyl-carrier protein] <=> 3-Ketopimeloyl-[acp] methyl ester + CO2 + Acyl-carrier protein (R10119, EC 2.3.1.179). Catalysed by 3-oxoacyl-[acyl-carrier-protein] synthase II: PKNH_1123500.
(7) 3-Ketopimeloyl-[acp] methyl ester <=> 3-Hydroxypimeloyl-[acp] methyl ester. 3-Ketopimeloyl-[acp] methyl ester + NADPH + H+ <=> 3-Hydroxypimeloyl-[acp] methyl ester + NADP+ (R10120, EC 1.1.1.100). Catalysed by 3-oxoacyl-[acyl-carrier protein] reductase: PKNH_0720900.
(8) 3-Hydroxypimeloyl-[acp] methyl ester <=> Enoylpimeloyl-[acp] methyl ester. 3-Hydroxypimeloyl-[acp] methyl ester <=> Enoylpimeloyl-[acp] methyl ester + H2O (R10121, EC 4.2.1.59). Catalysed by 3-hydroxyacyl-[acyl-carrier-protein] dehydratase: PKNH_1205800.
(9) Enoylpimeloyl-[acp] methyl ester <=> Pimeloyl-[acyl-carrier protein] methyl ester. Enoylpimeloyl-[acp] methyl ester + NADPH + H+ <=> Pimeloyl-[acyl-carrier protein] methyl ester + NADP+ (R10122, EC 1.3.1.10). Catalysed by enoyl-[acyl-carrier protein] reductase I: PKNH_1134900.
(10) Pimeloyl-[acyl-carrier protein] methyl ester <=> Pimeloyl-[acyl-carrier protein]. Reaction R09725. No gene is listed for this step.

C5 isoprenoid biosynthesis, non-mevalonate pathway (module M00096, partly present)
(1) D-Glyceraldehyde 3-phosphate + Pyruvate <=> 1-Deoxy-D-xylulose 5-phosphate. Pyruvate + D-Glyceraldehyde 3-phosphate <=> 1-Deoxy-D-xylulose 5-phosphate + CO2 (R05636, EC 2.2.1.7). Catalysed by 1-deoxy-D-xylulose-5-phosphate synthase: PKNH_1264100 (7322467).
(2) 1-Deoxy-D-xylulose 5-phosphate <=> 2-C-Methyl-D-erythritol 4-phosphate. 2-C-Methyl-D-erythritol 4-phosphate + NADP+ <=> 1-Deoxy-D-xylulose 5-phosphate + NADPH + H+ (R05688, EC 1.1.1.267). Catalysed by 1-deoxy-D-xylulose-5-phosphate reductoisomerase: PKNH_1214000 (7322318).
(3) 2-C-Methyl-D-erythritol 4-phosphate <=> 4-(Cytidine 5'-diphospho)-2-C-methyl-D-erythritol. Reaction R05633. No gene is listed for this step.
(4) 4-(Cytidine 5'-diphospho)-2-C-methyl-D-erythritol <=> 2-Phospho-4-(cytidine 5'-diphospho)-2-C-methyl-D-erythritol. 4-(Cytidine 5'-diphospho)-2-C-methyl-D-erythritol + ATP <=> 2-Phospho-4-(cytidine 5'-diphospho)-2-C-methyl-D-erythritol + ADP (R05634, EC 2.7.1.148). Catalysed by 4-diphosphocytidyl-2-C-methyl-D-erythritol kinase: PKNH_1030800 (7321049).
(5) 2-Phospho-4-(cytidine 5'-diphospho)-2-C-methyl-D-erythritol <=> 2-C-Methyl-D-erythritol 2,4-cyclodiphosphate. 2-Phospho-4-(cytidine 5'-diphospho)-2-C-methyl-D-erythritol <=> 2-C-Methyl-D-erythritol 2,4-cyclodiphosphate + CMP (R05637, EC 4.6.1.12). Catalysed by 2-C-methyl-D-erythritol 2,4-cyclodiphosphate synthase: PKNH_0411800 (7319248).
(6) 2-C-Methyl-D-erythritol 2,4-cyclodiphosphate <=> 1-Hydroxy-2-methyl-2-butenyl 4-diphosphate. 2-C-Methyl-D-erythritol 2,4-cyclodiphosphate + 2 Reduced ferredoxin <=> 1-Hydroxy-2-methyl-2-butenyl 4-diphosphate + H2O + 2 Oxidized ferredoxin (R08689, EC 1.17.7.1). Catalysed by (E)-4-hydroxy-3-methylbut-2-enyl-diphosphate synthase: PKNH_0607100 (7319752). Alternatively: 1-Hydroxy-2-methyl-2-butenyl 4-diphosphate + H2O + Oxidized flavodoxin <=> 2-C-Methyl-D-erythritol 2,4-cyclodiphosphate + Reduced flavodoxin (R10859, EC 1.17.7.3). Catalysed by (E)-4-hydroxy-3-methylbut-2-enyl-diphosphate synthase: PKNH_0607100.
